Purine Conversions; Pyrimidine Conversions in an organism or community that the file does not name
Subsystem of 2016_01_18_meoh_models (marichards/methanococcus), a genome-scale metabolic model of an organism or community that the file does not name. It holds 8 reactions and 1 gene.

1. ATP:nucleoside-diphosphate phosphatransferase (rxn00117[c0]), EC 2.7.4.6
   ATP + UDP <-> ADP + UTP  (cytosol)
   Genes: mmp0283

2. ATP:nucleoside-diphosphate phosphatransferase (rxn00839[c0]), EC 2.7.4.6
   ATP + dADP <-> ADP + dATP  (cytosol)
   Genes: mmp0283

3. ATP:nucleoside-diphosphate phosphatransferase (rxn00409[c0]), EC 2.7.4.6
   ATP + CDP <-> ADP + CTP  (cytosol)
   Genes: mmp0283

4. ATP:nucleoside-diphosphate phosphatransferase (rxn01673[c0]), EC 2.7.4.6
   ATP + dCDP <-> ADP + dCTP  (cytosol)
   Genes: mmp0283

5. ATP:nucleoside-diphosphate phosphatransferase (rxn00515[c0]), EC 2.7.4.6
   ATP + IDP <-> ADP + ITP  (cytosol)
   Genes: mmp0283

6. ATP:nucleoside-diphosphate phosphatransferase (rxn01512[c0]), EC 2.7.4.6
   ATP + dTDP <-> ADP + TTP  (cytosol)
   Genes: mmp0283

7. ATP:nucleoside-diphosphate phosphatransferase (rxn01353[c0]), EC 2.7.4.6
   ATP + dGDP <-> ADP + dGTP  (cytosol)
   Genes: mmp0283

8. ATP:nucleoside-diphosphate phosphatransferase (rxn00237[c0]), EC 2.7.4.6
   ATP + GDP <-> ADP + GTP  (cytosol)
   Genes: mmp0283